Cardiolipin Biosynthesis CL(i-12:0/i-19:0/20:0/24:0) (PW552672)

Organism: Mus musculus
Category: Metabolic
Propagated by homology from PW490571

Summary
Cardiolipin (CL) is an important component of the inner mitochondrial membrane where it constitutes about 20% of the total lipid composition. It is essential for the optimal function of numerous enzymes that are involved in mitochondrial energy metabolism (Wikipedia). Cardiolipin biosynthesis occurs mainly in the mitochondria, but there also exists an alternative synthesis route for CDP-diacylglycerol that takes place in the endoplasmic reticulum. This second route may supplement this pathway. All membrane-localized enzymes are coloured dark green in the image. First, dihydroxyacetone phosphate (or glycerone phosphate) from glycolysis is used by the cytosolic enzyme glycerol-3-phosphate dehydrogenase [NAD(+)] to synthesize sn-glycerol 3-phosphate. Second, the mitochondrial outer membrane enzyme glycerol-3-phosphate acyltransferase esterifies an acyl-group to the sn-1 position of sn-glycerol 3-phosphate to form 1-acyl-sn-glycerol 3-phosphate (lysophosphatidic acid or LPA). Third, the enzyme 1-acyl-sn-glycerol-3-phosphate acyltransferase converts LPA into phosphatidic acid (PA or 1,2-diacyl-sn-glycerol 3-phosphate) by esterifying an acyl-group to the sn-2 position of the glycerol backbone. PA is then transferred to the inner mitochondrial membrane to continue cardiolipin synthesis. Fourth, magnesium-dependent phosphatidate cytidylyltransferase catalyzes the conversion of PA into CDP-diacylglycerol. Fifth, CDP-diacylglycerol--glycerol-3-phosphate 3-phosphatidyltransferase synthesizes phosphatidylglycerophosphate (PGP). Sixth, phosphatidylglycerophosphatase and protein-tyrosine phosphatase dephosphorylates PGP to form phosphatidylglycerol (PG). Last, cardiolipin synthase catalyzes the synthesis of cardiolipin by transferring a phosphatidyl group from a second CDP-diacylglycerol to PG. It requires a divalent metal cation cofactor.

Reactions among these elements
1. Dihydroxyacetone phosphate + NADH => Glycerol 3-phosphate + NAD; catalyst: Glycerol-3-phosphate dehydrogenase [NAD(+)], cytoplasmic (Gpd1)
2. Isododecanoyl-CoA + Glycerol 3-phosphate => Coenzyme A + LysoPA(i-12:0/0:0); catalyst: Glycerol-3-phosphate acyltransferase
3. LysoPA(i-12:0/0:0) + Isononadecanoyl-CoA => PA(i-12:0/i-19:0) + Coenzyme A; catalyst: 1-Acyl-sn-glycerol-3-phosphate acyltransferase epsilon
4. Cytidine triphosphate + PA(i-12:0/i-19:0) => Pyrophosphate + CDP-DG(i-12:0/i-19:0); catalyst: Phosphatidate cytidylyltransferase 2
5. CDP-DG(i-12:0/i-19:0) + Glycerol 3-phosphate => PGP(i-12:0/i-19:0) + Cytidine monophosphate; catalyst: CDP-diacylglycerol--glycerol-3-phosphate 3-phosphatidyltransferase, mitochondrial

Proteins
Glycerol-3-phosphate dehydrogenase [NAD(+)], cytoplasmic (Gpd1, P13707); Glycerol-3-phosphate dehydrogenase [NAD(+)], cytoplasmic (Gpd1, Q5DTS5); 1-Acyl-sn-glycerol-3-phosphate acyltransferase epsilon (Agpat5, Q9D1E8); 1-acyl-sn-glycerol-3-phosphate acyltransferase epsilon (Agpat5, Q8CGN6); Phosphatidate cytidylyltransferase 2 (Cds2, Q99L43); Phosphatidate cytidylyltransferase 2 (Cds2, Q6NSU1); CDP-diacylglycerol--glycerol-3-phosphate 3-phosphatidyltransferase, mitochondrial (Pgs1, Q8BHF7); CDP-diacylglycerol--glycerol-3-phosphate 3-phosphatidyltransferase, mitochondrial (Pgs1, Q8R4R7); Phosphatidylglycerophosphatase and protein-tyrosine phosphatase 1 (Ptpmt1, Q66GT5); Phosphatidylglycerophosphatase and protein-tyrosine phosphatase 1 (Ptpmt1, Q9D622); Glycerol-3-phosphate acyltransferase; Cardiolipin synthase

Genes in the diagram
Gpam, Crls1

Metabolites
CDP-DG(20:0/24:0); CDP-DG(i-12:0/i-19:0); Coenzyme A; Cytidine monophosphate; Cytidine triphosphate; Dihydroxyacetone phosphate; Glycerol 3-phosphate; Hydrogen Ion; Isododecanoyl-CoA; Isononadecanoyl-CoA; LysoPA(i-12:0/0:0); NAD; NADH; PA(i-12:0/i-19:0); PG(16:0/16:0); PGP(i-12:0/i-19:0); Phosphate; Pyrophosphate; Water